# 3α,7β,12α,17α,23α,28α-hexahydroxy-Lithocholate secondary bile acid biosynthesis (hdh operon) (SMP0690297)

Organism: Escherichia coli
Category: Metabolite Pathway / Metabolic
Propagated by homology from SMP0650412

## Summary
The biosynthesis of ursocholic acid, a secondary bile acid, is closely associated with the enzymatic activities encoded by the hdh operon in Clostridium absonum. This operon includes two contiguous genes: hdhA, encoding the 7α-hydroxysteroid dehydrogenase (7α-HSDH), and hdhB, coding for the 7β-hydroxysteroid dehydrogenase (7β-HSDH). The process begins with the enzyme 7α-HSDH, which catalyzes the oxidation of cholic acid (CA) at the 7α-hydroxy position, converting it into a 7-keto intermediate. Subsequently, the 7β-HSDH reduces this keto intermediate, but in a stereoselective manner that introduces a 7β-hydroxy group, resulting in the formation of ursocholic acid. The operon appears to be co-regulated, facilitating a coordinated response to bile acids, with promoter and regulatory sequences identified upstream of hdhA and hdhB. The biosynthetic pathway mediated by this operon exemplifies a stereospecific transformation that alters the aromatic configuration of bile acids, enabling bacteria like C. absonum to produce functionally diverse secondary bile acids such as ursocholic acid, which play pivotal roles in host-microbiome interactions and possess potential therapeutic properties.